Glycolysis/gluconeogenesis in Bacillus cereus MC67
Subsystem of AGORA2 Bacillus cereus MC67, a genome-scale metabolic model of Bacillus cereus MC67, version 2.01. It holds 36 reactions and 67 genes.

- H2O + Salicin 6-phosphate → 2-(Hydroxymethyl)phenol + D-Glucose 6-phosphate in the cytosol. 6-phospho-beta-glucosidase (EC 3.2.1.86), encoded by WP_002159858.1 or II3_RS22565 or WP_002161311.1 or II3_RS12410. MetaNetX MNXR68225.
- D-Glucose 6-phosphate ⇌ beta-D-glucose 6-phosphate in the cytosol. alpha-D-Glucose 6-phosphate ketol-isomerase (EC 5.3.1.9), encoded by WP_002112570.1 or II3_RS13670. MetaNetX MNXR69084.
- beta-D-glucose 6-phosphate ⇌ D-Fructose 6-phosphate in the cytosol. beta-D-Glucose 6-phosphate ketol-isomerase (EC 5.3.1.9), encoded by WP_002112570.1 or II3_RS13670. MetaNetX MNXR82946.
- ATP + D-Fructose 6-phosphate → ADP + D-Fructose 1,6-bisphosphate + H+ in the cytosol. Phosphofructokinase (EC 2.7.1.11), encoded by 1053219.3.3091_22.peg. MetaNetX MNXR102507.
- D-Fructose 1,6-bisphosphate ⇌ Dihydroxyacetone phosphate + Glyceraldehyde 3-phosphate in the cytosol. Fructose-Bisphosphate Aldolase (EC 4.1.2.13), encoded by 1053219.3.2398_5.peg. Rhea 14732; KEGG R01068; MetaNetX MNXR99459.
- Dihydroxyacetone phosphate ⇌ Glyceraldehyde 3-phosphate in the cytosol. Triose-Phosphate Isomerase (EC 5.3.1.1), encoded by 1053219.3.2598_45.peg. KEGG R01015; MetaNetX MNXR104918.
- Glyceraldehyde 3-phosphate + H2O + NADP+ → 3-Phospho-D-glycerate + 2 H+ + NADPH in the cytosol. glyceraldehyde-3-phosphate dehydrogenase (NADP+) irreversible, encoded by II3_RS07100.
- 3-Phospho-D-glycerate + ATP ⇌ 3-Phospho-D-glyceroyl phosphate + ADP in the cytosol. Phosphoglycerate Kinase (EC 2.7.2.3), encoded by 1053219.3.2597_30.peg. Rhea 14804; KEGG R01512; MetaNetX MNXR102538.
- 3-Phospho-D-glyceroyl phosphate ⇌ 2,3-bisphosphonato-D-glycerate(5-) + H+ in the cytosol. Diphosphoglyceromutase (EC 5.4.2.4), encoded by II3_RS16840. MetaNetX MNXR97765.
- Glyceraldehyde 3-phosphate + NAD+ + phosphate ⇌ 3-Phospho-D-glyceroyl phosphate + H+ + NADH in the cytosol. Glyceraldehyde-3-Phosphate Dehydrogenase (EC 1.2.1.12, 1.2.1.59), encoded by 1053219.3.2596_11.peg. Rhea 10303; KEGG R01061; MetaNetX MNXR100040.
- Glyceraldehyde 3-phosphate + NADP+ + phosphate ⇌ 3-Phospho-D-glyceroyl phosphate + H+ + NADPH in the cytosol. D-Glyceraldehyde-3-phosphate:NADP+ oxidoreductase(phosphorylating) (EC 1.2.1.13, 1.2.1.59), encoded by 1053219.3.1493_12.peg or 1053219.3.3109_15.peg. MetaNetX MNXR50925.
- D-Glycerate 2-phosphate ⇌ 3-Phospho-D-glycerate in the cytosol. Phosphoglycerate Mutase (EC 5.4.2.1, 5.4.2.11, 5.4.2.12), encoded by 1053219.3.2599_34.peg or 1053219.3.3999_33.peg or 1053219.3.5192_33.peg. Rhea 15904; KEGG R01518; MetaNetX MNXR102547.
- D-Fructose 1,6-bisphosphate + H2O → D-Fructose 6-phosphate + phosphate in the cytosol. Fructose-Bisphosphatase (EC 3.1.3.11), encoded by 1053219.3.2401_10.peg or 1053219.3.2734_10.peg. MetaNetX MNXR99465.
- D-Glucose 6-phosphate ⇌ D-Fructose 6-phosphate in the cytosol. Glucose-6-Phosphate Isomerase (EC 5.3.1.9), encoded by 1053219.3.2792_27.peg. MetaNetX MNXR102535.
- D-Glucose 1-phosphate ⇌ D-Glucose 6-phosphate in the cytosol. Phosphoglucomutase (EC 5.4.2.2, 5.4.2.5, 5.4.2.8), encoded by WP_002160034.1. KEGG R08639; MetaNetX MNXR102548.
- H2O + Salicin 6-phosphate → 2-(Hydroxymethyl)phenol + beta-D-glucose 6-phosphate in the cytosol. Salicin 6 phosphate glucohydrolase (EC 3.2.1.86), encoded by (WP_002159858.1 or II3_RS22565 or II3_RS12410 or WP_002161311.1) or (II3_RS12410 or WP_002161311.1 or WP_002159858.1 or II3_RS22565). MetaNetX MNXR54928.
- Arbutin 6-phosphate + H2O → D-Glucose 6-phosphate + Hydroquinone in the cytosol. Arbutin 6-phosphate glucohydrolase (EC 3.2.1.86), encoded by II3_RS22565 or WP_002159858.1 or WP_002161311.1 or II3_RS12410. MetaNetX MNXR80352.
- Arbutin 6-phosphate + H2O → beta-D-glucose 6-phosphate + Hydroquinone in the cytosol. Arbutin 6-phosphate glucohydrolase (EC 3.2.1.86), encoded by (II3_RS12410 or WP_002161311.1 or II3_RS22565 or WP_002159858.1) or (II3_RS22565 or WP_002159858.1 or II3_RS12410 or WP_002161311.1). MetaNetX MNXR79708.
- Ethanol + NAD+ ⇌ Acetaldehyde + H+ + NADH in the cytosol. alcohol dehydrogenase (ethanol) (EC 1.1.1.1, 1.1.1.71), encoded by (WP_002161002.1 or WP_002161597.1 or WP_002159032.1 or WP_002158029.1 or II3_RS24220 or II3_RS16350 or II3_RS00905) or (II3_RS00905 or WP_002159032.1 or WP_002161597.1 or WP_002158029.1 or II3_RS16350 or II3_RS24220 or WP_002161002.1). Rhea 25293; KEGG R00754; MetaNetX MNXR95725.
- Acetaldehyde + H2O + NAD+ → Acetate + 2 H+ + NADH in the cytosol. Aldehyde Dehydrogenase (Acetaldehyde, NAD) (EC 1.2.1.3, 1.2.1.5), encoded by WP_002157974.1 or WP_002158772.1 or II3_RS05120 or II3_RS20540 or II3_RS20870 or WP_002159097.1. Rhea 25297; KEGG R00710; MetaNetX MNXR95749.
- Acetate + ATP + CoA → Acetyl-CoA + AMP + Diphosphate in the cytosol. Acetyl Coenzyme A Synthetase (EC 6.2.1.1), encoded by II3_RS14945. Rhea 23179; KEGG R00235; MetaNetX MNXR95413.
- S-Acetyldihydrolipoamide + CoA ⇌ Acetyl-CoA + dihydrolipoamide in the cytosol. pyruvate dehydrogenase (dihydrolipoamide) reversible (EC 2.3.1.12), encoded by II3_RS18395. MetaNetX MNXR55828.
- dihydrolipoamide + NAD+ → H+ + lipoamide + NADH in the cytosol. pyruvate dehydrogenase (dihydrolipoamide dehydrogenase) (EC 1.8.1.4), encoded by II3_RS17430 or (II3_RS24710 or II3_RS18400). MetaNetX MNXR55548.
- Acetaldehyde + Thiamine diphosphate ⇌ Hydroxy ethyl Thiamin diphosphate in the cytosol. Thiamin diphosphate carboxylase, encoded by II3_RS24480 or II3_RS24480. MetaNetX MNXR73687.
- D-Glyceraldehyde + H2O + NAD+ → D-glycerate + 2 H+ + NADH in the cytosol. aldehyde dehydrogenase D glyceraldehyde NAD, encoded by WP_002158772.1 or II3_RS05120 or II3_RS20540 or II3_RS20870 or WP_002159097.1 or WP_002157974.1.
- 6-Phospho-beta-D-glucosyl-(1,4)-D-glucose + H2O → D-Glucose 6-phosphate + D-glucose in the cytosol. 6-phospho-beta-glucosidase (EC 3.2.1.86), encoded by (II3_RS22565 or WP_002159858.1 or WP_002161311.1 or II3_RS12410) or (WP_002161311.1 or II3_RS12410 or II3_RS22565 or WP_002159858.1). MetaNetX MNXR93692.
- ATP + D-glucose → ADP + D-Glucose 6-phosphate + H+ in the cytosol. Hexokinase (D-Glucose:ATP) (EC 2.7.1.1, 2.7.1.2), encoded by II3_RS16860 or WP_002145726.1. Rhea 17828; KEGG R00299; MetaNetX MNXR100612.
- D-Glycerate 2-phosphate ⇌ H2O + Phosphoenolpyruvate in the cytosol. Enolase (EC 4.2.1.11), encoded by 1053219.3.2600_3.peg. Rhea 10167; KEGG R00658; MetaNetX MNXR97932.
- ADP + H+ + Phosphoenolpyruvate → ATP + Pyruvate in the cytosol. Pyruvate Kinase (EC 2.7.1.40), encoded by 1053219.3.3092_36.peg or 1053219.3.4356_36.peg. Rhea 18160; KEGG R00200; MetaNetX MNXR103371.
- L-lactate + NAD+ ⇌ H+ + NADH + Pyruvate in the cytosol. L-Lactate Dehydrogenase (EC 1.1.1.27), encoded by (WP_002159987.1 or II3_RS13830 or WP_002112560.1 or WP_002012312.1 or II3_RS13225 or II3_RS02500) or (II3_RS13830 or WP_002159987.1 or WP_002112560.1 or WP_002012312.1 or II3_RS13225 or II3_RS02500). Rhea 23447; KEGG R00703; MetaNetX MNXR101040.
- ATP + H2O + Pyruvate → AMP + 2 H+ + Phosphoenolpyruvate + phosphate in the cytosol. phosphoenolpyruvate synthase (EC 2.7.9.2), encoded by II3_RS22190 or WP_002161242.1. MetaNetX MNXR4414.
- ATP + D-Fructose 1-phosphate → ADP + D-Fructose 1,6-bisphosphate + H+ in the cytosol. fructose-1-phosphate kinase (EC 2.7.1.56), encoded by (II3_RS19720 or WP_002160825.1) and unknown gene. MetaNetX MNXR2301.
- ATP + D-Glucose 1-phosphate + H+ → ADP alpha-D-glucoside(2-) + Diphosphate in the cytosol. glucose-1-phosphate adenylyltransferase (EC 2.7.7.27), encoded by II3_RS13845 and (II3_RS13840 or WP_002160052.1 or WP_002160051.1). MetaNetX MNXR33815.
- ATP + beta D-glucose → ADP + beta-D-glucose 6-phosphate + H+ in the cytosol. ATPD-glucose 6-phosphotransferase (EC 2.7.1.1), encoded by II3_RS16860 or WP_002145726.1. MetaNetX MNXR5673.
- 3-Phospho-D-erythronate ⇌ H2O + Phosphoenol-4-deoxy-3-tetrulosonate in the cytosol. 3-Phospho-D-erythronate hydro-lyase, encoded by II3_RS13915 or WP_002160062.1.
- ATP + D-Tagatose 6-phosphate → ADP + H+ + D-Tagatose 1,6-biphosphate in the cytosol. Phosphofructokinase (EC 2.7.1.11), encoded by (unknown gene and (II3_RS19720 or WP_002160825.1)) or II3_RS15235 or (II3_RS10935 or II3_RS10930 or WP_002159650.1) or WP_002159636.1. MetaNetX MNXR4173.